Cardiolipin Biosynthesis CL(a-13:0/18:2(9Z,11Z)/i-12:0/a-17:0) (SMP0043432, PW044336)

Organism: Homo sapiens
Category: Disease

Summary:
Cardiolipin (CL) is an important component of the inner mitochondrial membrane where it constitutes about 20% of the total lipid composition. It is essential for the optimal function of numerous enzymes that are involved in mitochondrial energy metabolism. (Wikipedia) Cardiolipin biosynthesis occurs mainly in the mitochondria, but there also exists an alternative synthesis route for CDP-diacylglycerol that takes place in the endoplasmic reticulum. This second route may supplement this pathway. All membrane-localized enzymes are coloured dark green in the image. First, dihydroxyacetone phosphate (or glycerone phosphate) from glycolysis is used by the cytosolic enzyme glycerol-3-phosphate dehydrogenase [NAD(+)] to synthesize sn-glycerol 3-phosphate. Second, the mitochondrial outer membrane enzyme glycerol-3-phosphate acyltransferase esterifies an acyl-group to the sn-1 position of sn-glycerol 3-phosphate to form 1-acyl-sn-glycerol 3-phosphate (lysophosphatidic acid or LPA). Third, the enzyme 1-acyl-sn-glycerol-3-phosphate acyltransferase converts LPA into phosphatidic acid (PA or 1,2-diacyl-sn-glycerol 3-phosphate) by esterifying an acyl-group to the sn-2 position of the glycerol backbone. PA is then transferred to the inner mitochondrial membrane to continue cardiolipin synthesis. Fourth, magnesium-dependent phosphatidate cytidylyltransferase catalyzes the conversion of PA into CDP-diacylglycerol. Fifth, CDP-diacylglycerol--glycerol-3-phosphate 3-phosphatidyltransferase synthesizes phosphatidylglycerophosphate (PGP). Sixth, phosphatidylglycerophosphatase and protein-tyrosine phosphatase dephosphorylates PGP to form phosphatidylglycerol (PG). Last, cardiolipin synthase catalyzes the synthesis of cardiolipin by transferring a phosphatidyl group from a second CDP-diacylglycerol to PG. It requires a divalent metal cation cofactor. Newly synthesized cardiolipins undergo remodeling, a process carried out by the enzyme tafazzin. A mutated tafazzin gene disrupts this post-synthetic remodeling and causes Barth syndrome (BTHS), an X-linked human disease (PMID: 16973164). BTHS patients seem to lack acyl specificity and consequently, many potential cardiolipin species can exist (PMID: 16226238).

Steps:
1. NADH + Dihydroxyacetone phosphate + Hydrogen Ion => NAD + Glycerol 3-phosphate; catalyst: Glycerol-3-phosphate dehydrogenase [NAD(+)], cytoplasmic (GPD1)
2. Anteisotridecanoyl-CoA + Glycerol 3-phosphate => Coenzyme A + LPA(a-13:0/0:0); catalyst: Glycerol-3-phosphate acyltransferase 1, mitochondrial (GPAM)
3. LPA(a-13:0/0:0) + (9Z,11Z)-Octadecadienoyl-CoA => Coenzyme A + PA(a-13:0/18:2(9Z,11Z)); catalyst: 1-acyl-sn-glycerol-3-phosphate acyltransferase epsilon (AGPAT5)
4. Cytidine triphosphate + PA(a-13:0/18:2(9Z,11Z)) => CDP-DG(a-13:0/18:2(9Z,11Z)) + Pyrophosphate; catalyst: Phosphatidate cytidylyltransferase 2 (CDS2); EC 2.7.7.41
5. CDP-DG(a-13:0/18:2(9Z,11Z)) + Glycerol 3-phosphate => Cytidine monophosphate + PGP(a-13:0/18:2(9Z,11Z)); catalyst: CDP-diacylglycerol--glycerol-3-phosphate 3-phosphatidyltransferase, mitochondrial (PGS1); EC 2.7.8.5
6. Water + PGP(a-13:0/18:2(9Z,11Z)) => PG(a-13:0/18:2(9Z,11Z)) + Phosphate; catalyst: Phosphatidylglycerophosphatase and protein-tyrosine phosphatase 1 (PTPMT1)
7. PG(a-13:0/18:2(9Z,11Z)) + CDP-DG(i-12:0/a-17:0) => Cytidine monophosphate + CL(a-13:0/18:2(9Z,11Z)/i-12:0/a-17:0); catalyst: Cardiolipin synthase (CRLS1)

Linked pathways:
Glycolysis via Dihydroxyacetone phosphate

Proteins:
Phosphatidate cytidylyltransferase 2 (CDS2, O95674); Cardiolipin synthase (CRLS1, Q9UJA2); CDP-diacylglycerol--glycerol-3-phosphate 3-phosphatidyltransferase, mitochondrial (PGS1, Q32NB8); Glycerol-3-phosphate acyltransferase 1, mitochondrial (GPAM, Q9HCL2); Glycerol-3-phosphate dehydrogenase [NAD(+)], cytoplasmic (GPD1, P21695); Phosphatidylglycerophosphatase and protein-tyrosine phosphatase 1 (PTPMT1, Q8WUK0); 1-acyl-sn-glycerol-3-phosphate acyltransferase epsilon (AGPAT5, Q9NUQ2)

Metabolites:
(9Z,11Z)-Octadecadienoyl-CoA; Anteisotridecanoyl-CoA; CDP-DG(a-13:0/18:2(9Z,11Z)); CDP-DG(i-12:0/a-17:0); CL(a-13:0/18:2(9Z,11Z)/i-12:0/a-17:0); Coenzyme A; Cytidine monophosphate; Cytidine triphosphate; Dihydroxyacetone phosphate; Glycerol 3-phosphate; Hydrogen Ion; LPA(a-13:0/0:0); NAD; NADH; PA(a-13:0/18:2(9Z,11Z)); PG(a-13:0/18:2(9Z,11Z)); PGP(a-13:0/18:2(9Z,11Z)); Phosphate; Pyrophosphate; Water

References:
PMID 16678169, PMID 21173190, PMID 22409430, PMID 18238778, PMID 16460752, PMID 24549054, PMID 7772607, PMID 14702039, PMID 17974005